Pathway: Caprolactam degradation - Serratia plymuthica S13
KEGG pathway sry00930
Organism: Serratia plymuthica S13 (Prokaryotes > Bacteria > Enterobacteria > Serratia)
Derived from the reference map by orthology, which does not show that the pathway is active here.
Class: Metabolism > Xenobiotics biodegradation and metabolism

[Reactions]
epsilon-Caprolactone => 6-Hydroxyhexanoic acid. epsilon-Caprolactone + H2O <=> 6-Hydroxyhexanoic acid (R03751, EC 3.1.1.17). Catalysed by gluconolactonase: M621_20895.
5-Carboxy-2-pentenoyl-CoA => (3S)-3-Hydroxyadipyl-CoA. 5-Carboxy-2-pentenoyl-CoA + H2O <=> (3S)-3-Hydroxyadipyl-CoA (R06942, EC 4.2.1.17). Catalysed by enoyl-CoA hydratase: M621_15730; 3-hydroxyacyl-CoA dehydrogenase / enoyl-CoA hydratase / 3-hydroxybutyryl-CoA epimerase: fadJ (M621_17885); 3-hydroxyacyl-CoA dehydrogenase / enoyl-CoA hydratase / 3-hydroxybutyryl-CoA epimerase / enoyl-CoA isomerase: fadB (M621_01080).
(3S)-3-Hydroxyadipyl-CoA => 3-Oxoadipyl-CoA. (3S)-3-Hydroxyadipyl-CoA + NAD+ <=> 3-Oxoadipyl-CoA + NADH + H+ (R06941, EC 1.1.1.35). Catalysed by 3-hydroxyacyl-CoA dehydrogenase / enoyl-CoA hydratase / 3-hydroxybutyryl-CoA epimerase: fadJ; 3-hydroxyacyl-CoA dehydrogenase / enoyl-CoA hydratase / 3-hydroxybutyryl-CoA epimerase / enoyl-CoA isomerase: fadB.
Cyclohexyl isocyanide => N-Cyclohexylformamide. N-Cyclohexylformamide <=> Cyclohexyl isocyanide + H2O (R05771, EC 4.2.1.103). Catalysed by cyclohexyl-isocyanide hydratase: M621_06870.
